One subsystem of KBase model GCF_000011805.1, a genome-scale metabolic model of Aliivibrio fischeri ES114: 15 reactions and 14 genes.
The model file names no subsystems; reactions are grouped by the subsystem or pathway that their identifiers have in BiGG, VMH, KEGG or MetaCyc, so a group may be only a fragment of its pathway.

1. ATP:D-ribose 5-phosphotransferase, EC 2.7.1.15
   ATP + D-Ribose ⇌ ADP + H+ + ribose-5-phosphate  (cytosol)
   Genes: rbsK

2. D-ribose-5-phosphate aldose-ketose-isomerase, EC 5.3.1.6
   ribose-5-phosphate ⇌ D-Ribulose5-phosphate  (cytosol)
   Genes: rpiA

3. D-Ribulose-5-phosphate 3-epimerase, EC 5.1.3.1
   D-Ribulose5-phosphate ⇌ D-Xylulose5-phosphate  (cytosol)
   Genes: rpe

4. Sedoheptulose-7-phosphate:D-glyceraldehyde-3-phosphate glycolaldehyde transferase, EC 2.2.1.1
   Glyceraldehyde3-phosphate + Sedoheptulose7-phosphate ⇌ ribose-5-phosphate + D-Xylulose5-phosphate  (cytosol)
   Genes: tkt and tkt

5. ATP:D-ribose-5-phosphate diphosphotransferase, EC 2.7.6.1
   ATP + ribose-5-phosphate ⇌ AMP + H+ + PRPP  (cytosol)
   Genes: VF_RS04015

6. D-Ribose 1,5-phosphomutase, EC 5.4.2.2, 5.4.2.7
   Ribose 1-phosphate ⇌ ribose-5-phosphate  (cytosol)
   Genes: VF_RS02575

7. ATP:2-dehydro-3-deoxy-D-gluconate 6-phosphotransferase, EC 2.7.1.178, 2.7.1.45
   ATP + 2-keto-3-deoxygluconate ⇌ ADP + H+ + 2-Keto-3-deoxy-6-phosphogluconate  (cytosol)
   Genes: VF_RS18390

8. 2-dehydro-3-deoxy-D-gluconate-6-phosphate D-glyceraldehyde-3-phosphate-lyase, EC 4.1.2.-, 4.1.2.14
   2-Keto-3-deoxy-6-phosphogluconate ⇌ Pyruvate + Glyceraldehyde3-phosphate  (cytosol)
   Genes: VF_RS00450 and VF_RS18385

9. sedoheptulose-7-phosphate:D-glyceraldehyde-3-phosphate glyceronetransferase, EC 2.2.1.2
   Glyceraldehyde3-phosphate + Sedoheptulose7-phosphate ⇌ D-fructose-6-phosphate + D-Erythrose4-phosphate  (cytosol)
   Genes: tal

10. 2-deoxy-D-ribose-5-phosphate acetaldehyde-lyase (D-glyceraldehyde-3-phosphate-forming), EC 4.1.2.4
   deoxyribose-5-phosphate ⇌ Acetaldehyde + Glyceraldehyde3-phosphate  (cytosol)
   Genes: deoC

11. 2-Deoxy-D-ribose 1-phosphate 1,5-phosphomutase, EC 5.4.2.7
   deoxyribose-1-phosphate ⇌ deoxyribose-5-phosphate  (cytosol)
   Genes: VF_RS02575

12. Deoxyribokinase, EC 2.7.1.15
   ADP + H+ + deoxyribose-5-phosphate ⇌ ATP + Thyminose  (cytosol)
   Genes: rbsK

13. beta-D-Glucose-6-phosphate:NADP+ 1-oxoreductase, EC 1.1.1.49
   NADP + beta-D-Glucose 6-phosphate ⇌ NADPH + H+ + 6-phospho-D-glucono-1-5-lactone  (cytosol)
   Genes: zwf

14. 6-Phospho-D-glucono-1,5-lactone lactonohydrolase, EC 3.1.1.31
   H2O + 6-phospho-D-glucono-1-5-lactone → H+ + 6-Phospho-D-gluconate  (cytosol)
   Genes: pgl

15. 6-Phospho-D-gluconate:NADP+ 2-oxidoreductase (decarboxylating), EC 1.1.1.351, 1.1.1.44
   NADP + 6-Phospho-D-gluconate → NADPH + CO2 + D-Ribulose5-phosphate  (cytosol)
   Genes: gnd

Subsystem: Pentose phosphate pathway